Pathway: Biosynthesis of secondary metabolites - Schaalia odontolytica (part 1 of 2)
KEGG pathway soo01110
Organism: Schaalia odontolytica (Prokaryotes > Bacteria > Actinomycetota > Schaalia)
Derived from the reference map by orthology, which does not show that the pathway is active here.
Class: Pathway map

Valine/isoleucine biosynthesis, pyruvate => valine / 2-oxobutanoate => isoleucine (module M00019, complete in this genome):
Step 1: Pyruvate <=> (S)-2-Acetolactate. (S)-2-Acetolactate + CO2 <=> 2 Pyruvate (R00226, EC 2.2.1.6). Catalysed by acetolactate synthase I/II/III large subunit: FBF35_06855; acetolactate synthase I/III small subunit: ilvN (FBF35_06850).
Step 2: (S)-2-Acetolactate <=> 3-Hydroxy-3-methyl-2-oxobutanoic acid (R05071, EC 1.1.1.86). Catalysed by ketol-acid reductoisomerase: ilvC (FBF35_06845).
Step 3: 3-Hydroxy-3-methyl-2-oxobutanoic acid <=> (R)-2,3-Dihydroxy-3-methylbutanoate. (R)-2,3-Dihydroxy-3-methylbutanoate + NADP+ <=> 3-Hydroxy-3-methyl-2-oxobutanoic acid + NADPH + H+ (R04440, EC 1.1.1.86). Catalysed by ketol-acid reductoisomerase: ilvC.
* Alternative to steps 2-3: (S)-2-Acetolactate => (R)-2,3-Dihydroxy-3-methylbutanoate. (R)-2,3-Dihydroxy-3-methylbutanoate + NADP+ <=> (S)-2-Acetolactate + NADPH + H+ (R04439, EC 1.1.1.86). Catalysed by ketol-acid reductoisomerase: ilvC.
Step 4: (R)-2,3-Dihydroxy-3-methylbutanoate <=> 3-Methyl-2-oxobutanoic acid. (R)-2,3-Dihydroxy-3-methylbutanoate <=> 3-Methyl-2-oxobutanoic acid + H2O (R04441, EC 4.2.1.9). Catalysed by dihydroxy-acid dehydratase: ilvD (FBF35_03675).
Step 5: 3-Methyl-2-oxobutanoic acid <=> L-Valine. L-Valine + 2-Oxoglutarate <=> 3-Methyl-2-oxobutanoic acid + L-Glutamate (R01214, EC 2.6.1.42). Catalysed by branched-chain amino acid aminotransferase: FBF35_03635.
Step 6: New starting compound: 2-Oxobutanoate <=> (S)-2-Aceto-2-hydroxybutanoate. Pyruvate + 2-Oxobutanoate <=> (S)-2-Aceto-2-hydroxybutanoate + CO2 (R08648, EC 2.2.1.6). Catalysed by acetolactate synthase I/II/III large subunit: FBF35_06855; acetolactate synthase I/III small subunit: ilvN.
Step 7: (S)-2-Aceto-2-hydroxybutanoate <=> (R)-3-Hydroxy-3-methyl-2-oxopentanoate (R05069, EC 1.1.1.86). Catalysed by ketol-acid reductoisomerase: ilvC.
Step 8: (R)-3-Hydroxy-3-methyl-2-oxopentanoate <=> (R)-2,3-Dihydroxy-3-methylpentanoate. (R)-2,3-Dihydroxy-3-methylpentanoate + NADP+ <=> (R)-3-Hydroxy-3-methyl-2-oxopentanoate + NADPH + H+ (R05068, EC 1.1.1.86). Catalysed by ketol-acid reductoisomerase: ilvC.
Step 9: (R)-2,3-Dihydroxy-3-methylpentanoate <=> (S)-3-Methyl-2-oxopentanoic acid. (R)-2,3-Dihydroxy-3-methylpentanoate <=> (S)-3-Methyl-2-oxopentanoic acid + H2O (R05070, EC 4.2.1.9). Catalysed by dihydroxy-acid dehydratase: ilvD.
Step 10: (S)-3-Methyl-2-oxopentanoic acid <=> L-Isoleucine. L-Isoleucine + 2-Oxoglutarate <=> (S)-3-Methyl-2-oxopentanoic acid + L-Glutamate (R02199, EC 2.6.1.42). Catalysed by branched-chain amino acid aminotransferase: FBF35_03635.

Threonine biosynthesis, aspartate => homoserine => threonine (module M00018, complete in this genome):
Step 1: L-Aspartate <=> 4-Phospho-L-aspartate. ATP + L-Aspartate <=> ADP + 4-Phospho-L-aspartate (R00480, EC 2.7.2.4). Catalysed by aspartate kinase: FBF35_09675.
Step 2: 4-Phospho-L-aspartate <=> L-Aspartate 4-semialdehyde. L-Aspartate 4-semialdehyde + Orthophosphate + NADP+ <=> 4-Phospho-L-aspartate + NADPH + H+ (R02291, EC 1.2.1.11). Catalysed by aspartate-semialdehyde dehydrogenase: FBF35_09670.
Step 3: L-Aspartate 4-semialdehyde <=> L-Homoserine. L-Homoserine + NAD+ <=> L-Aspartate 4-semialdehyde + NADH + H+ (R01773, EC 1.1.1.3). Catalysed by homoserine dehydrogenase: FBF35_04090. Alternatively: L-Homoserine + NADP+ <=> L-Aspartate 4-semialdehyde + NADPH + H+ (R01775, EC 1.1.1.3). Catalysed by homoserine dehydrogenase: FBF35_04090.
Step 4: L-Homoserine <=> O-Phospho-L-homoserine. ATP + L-Homoserine <=> ADP + O-Phospho-L-homoserine (R01771, EC 2.7.1.39). Catalysed by homoserine kinase: FBF35_04095.
Step 5: O-Phospho-L-homoserine <=> L-Threonine. O-Phospho-L-homoserine + H2O <=> L-Threonine + Orthophosphate (R01466, EC 4.2.3.1). Catalysed by threonine synthase: FBF35_01325.

Leucine biosynthesis, 2-oxoisovalerate => 2-oxoisocaproate (module M00432, complete in this genome):
Step 1: 3-Methyl-2-oxobutanoic acid + Acetyl-CoA <=> alpha-Isopropylmalate. alpha-Isopropylmalate + CoA <=> Acetyl-CoA + 3-Methyl-2-oxobutanoic acid + H2O (R01213, EC 2.3.3.13). Catalysed by 2-isopropylmalate synthase: leuA (FBF35_03510).
Step 2: alpha-Isopropylmalate <=> (2R,3S)-3-Isopropylmalate. alpha-Isopropylmalate <=> 2-Isopropylmaleate + H2O (R03968, EC 4.2.1.33). Catalysed by 3-isopropylmalate/(R)-2-methylmalate dehydratase large subunit: leuC (FBF35_03795); 3-isopropylmalate/(R)-2-methylmalate dehydratase small subunit: leuD (FBF35_03800). Then: (2R,3S)-3-Isopropylmalate <=> 2-Isopropylmaleate + H2O (R04001, EC 4.2.1.33). Catalysed by 3-isopropylmalate/(R)-2-methylmalate dehydratase large subunit: leuC; 3-isopropylmalate/(R)-2-methylmalate dehydratase small subunit: leuD.
Step 3: (2R,3S)-3-Isopropylmalate => 4-Methyl-2-oxopentanoate. (2R,3S)-3-Isopropylmalate + NAD+ <=> (2S)-2-Isopropyl-3-oxosuccinate + NADH + H+ (R04426, EC 1.1.1.85). Catalysed by 3-isopropylmalate dehydrogenase: FBF35_06835. Then: 4-Methyl-2-oxopentanoate + CO2 <=> (2S)-2-Isopropyl-3-oxosuccinate (R01652). Non-enzymatic.

dTDP-L-Rha biosynthesis, Glc-1P => dTDP-L-Rha (module M00793, complete in this genome):
Step 1: D-Glucose 1-phosphate <=> dTDP-glucose. dTTP + D-Glucose 1-phosphate <=> Diphosphate + dTDP-glucose (R02328, EC 2.7.7.24). Catalysed by glucose-1-phosphate thymidylyltransferase: rfbA (FBF35_07780).
Step 2: dTDP-glucose <=> dTDP-4-oxo-6-deoxy-D-glucose. dTDP-glucose <=> dTDP-4-oxo-6-deoxy-D-glucose + H2O (R06513, EC 4.2.1.46). Catalysed by dTDP-glucose 4,6-dehydratase: rfbB (FBF35_03070).
Step 3: dTDP-4-oxo-6-deoxy-D-glucose <=> dTDP-4-dehydro-beta-L-rhamnose (R06514, EC 5.1.3.13). Catalysed by dTDP-4-dehydrorhamnose 3,5-epimerase/reductase: FBF35_07785.
Step 4: dTDP-4-dehydro-beta-L-rhamnose <=> dTDP-L-rhamnose. dTDP-L-rhamnose + NADP+ <=> dTDP-4-dehydro-beta-L-rhamnose + NADPH + H+ (R02777, EC 1.1.1.133). Catalysed by dTDP-4-dehydrorhamnose 3,5-epimerase/reductase: FBF35_07785.

Cysteine biosynthesis, serine => cysteine (module M00021, complete in this genome):
Step 1: L-Serine <=> O-Acetyl-L-serine. L-Serine + Acetyl-CoA <=> O-Acetyl-L-serine + CoA (R00586, EC 2.3.1.30). Catalysed by serine O-acetyltransferase: cysE (FBF35_04345).
Step 2: O-Acetyl-L-serine + Hydrogen sulfide <=> L-Cysteine. O-Acetyl-L-serine + Hydrogen sulfide <=> L-Cysteine + Acetate (R00897, EC 2.5.1.47). Catalysed by cysteine synthase: cysK (FBF35_04350).

Heme biosynthesis, plants and bacteria, glutamate => heme (module M00121, partly present):
Step 1: L-Glutamate <=> L-Glutamyl-tRNA(Glu). tRNA(Glu) + L-Glutamate + ATP <=> L-Glutamyl-tRNA(Glu) + Diphosphate + AMP (R05578, EC 6.1.1.17). Catalysed by glutamyl-tRNA synthetase: FBF35_00980, FBF35_03765.
Step 2: L-Glutamyl-tRNA(Glu) <=> (S)-4-Amino-5-oxopentanoate. L-Glutamyl-tRNA(Glu) + NADPH + H+ <=> (S)-4-Amino-5-oxopentanoate + tRNA(Glu) + NADP+ (R04109, EC 1.2.1.70). Catalysed by glutamyl-tRNA reductase: FBF35_00160.
Step 3: (S)-4-Amino-5-oxopentanoate <=> 5-Aminolevulinate. 5-Aminolevulinate <=> (S)-4-Amino-5-oxopentanoate (R02272, EC 5.4.3.8). Catalysed by glutamate-1-semialdehyde 2,1-aminomutase: FBF35_00190.
Step 4: 5-Aminolevulinate <=> Porphobilinogen. 2 5-Aminolevulinate <=> Porphobilinogen + 2 H2O (R00036, EC 4.2.1.24). Catalysed by porphobilinogen synthase: hemB (FBF35_00185).
Step 5: Porphobilinogen <=> Hydroxymethylbilane. 4 Porphobilinogen + H2O <=> Hydroxymethylbilane + 4 Ammonia (R00084, EC 2.5.1.61). Catalysed by hydroxymethylbilane synthase: hemC (FBF35_00175).
Step 6: Hydroxymethylbilane <=> Uroporphyrinogen III. Hydroxymethylbilane <=> Uroporphyrinogen III + H2O (R03165, EC 4.2.1.75). Catalysed by uroporphyrinogen-III synthase: FBF35_00180.
Step 7: Uroporphyrinogen III <=> Coproporphyrinogen III. Uroporphyrinogen III <=> Coproporphyrinogen III + 4 CO2 (R03197, EC 4.1.1.37). Catalysed by uroporphyrinogen decarboxylase: hemE (FBF35_00165).
Step 8: Coproporphyrinogen III <=> Protoporphyrinogen IX. Reaction R03220 or R06895. No gene is listed for this step.
Step 9: Protoporphyrinogen IX <=> Protoporphyrin. Protoporphyrinogen IX + 3 Oxygen <=> Protoporphyrin + 3 Hydrogen peroxide (R03222, EC 1.3.3.4). Catalysed by protoporphyrinogen/coproporphyrinogen III oxidase: FBF35_00170. Alternatively: Protoporphyrinogen IX + 3 Quinone <=> Protoporphyrin + 3 Hydroquinone (R09489, EC 1.3.5.3). Catalysed by menaquinone-dependent protoporphyrinogen oxidase: FBF35_04880.
Step 10: Protoporphyrin <=> Heme. Protoporphyrin + Fe2+ <=> Heme + 2 H+ (R00310, EC 4.98.1.1). Catalysed by protoporphyrin/coproporphyrin ferrochelatase: FBF35_01240, FBF35_02515.

C5 isoprenoid biosynthesis, non-mevalonate pathway (module M00096, partly present):
Step 1: D-Glyceraldehyde 3-phosphate + Pyruvate <=> 1-Deoxy-D-xylulose 5-phosphate. Pyruvate + D-Glyceraldehyde 3-phosphate <=> 1-Deoxy-D-xylulose 5-phosphate + CO2 (R05636, EC 2.2.1.7). Catalysed by 1-deoxy-D-xylulose-5-phosphate synthase: dxs (FBF35_06020).
Step 2: 1-Deoxy-D-xylulose 5-phosphate <=> 2-C-Methyl-D-erythritol 4-phosphate. 2-C-Methyl-D-erythritol 4-phosphate + NADP+ <=> 1-Deoxy-D-xylulose 5-phosphate + NADPH + H+ (R05688, EC 1.1.1.267). Catalysed by 1-deoxy-D-xylulose-5-phosphate reductoisomerase: FBF35_04740.
Step 3: 2-C-Methyl-D-erythritol 4-phosphate <=> 4-(Cytidine 5'-diphospho)-2-C-methyl-D-erythritol. 2-C-Methyl-D-erythritol 4-phosphate + CTP <=> 4-(Cytidine 5'-diphospho)-2-C-methyl-D-erythritol + Diphosphate (R05633, EC 2.7.7.60). Catalysed by 2-C-methyl-D-erythritol 4-phosphate cytidylyltransferase: FBF35_01285.
Step 4: 4-(Cytidine 5'-diphospho)-2-C-methyl-D-erythritol <=> 2-Phospho-4-(cytidine 5'-diphospho)-2-C-methyl-D-erythritol. 4-(Cytidine 5'-diphospho)-2-C-methyl-D-erythritol + ATP <=> 2-Phospho-4-(cytidine 5'-diphospho)-2-C-methyl-D-erythritol + ADP (R05634, EC 2.7.1.148). Catalysed by 4-diphosphocytidyl-2-C-methyl-D-erythritol kinase: FBF35_02635.
Step 5: 2-Phospho-4-(cytidine 5'-diphospho)-2-C-methyl-D-erythritol <=> 2-C-Methyl-D-erythritol 2,4-cyclodiphosphate. 2-Phospho-4-(cytidine 5'-diphospho)-2-C-methyl-D-erythritol <=> 2-C-Methyl-D-erythritol 2,4-cyclodiphosphate + CMP (R05637, EC 4.6.1.12). Catalysed by 2-C-methyl-D-erythritol 2,4-cyclodiphosphate synthase: FBF35_01315.
Step 6: 2-C-Methyl-D-erythritol 2,4-cyclodiphosphate <=> 1-Hydroxy-2-methyl-2-butenyl 4-diphosphate. 2-C-Methyl-D-erythritol 2,4-cyclodiphosphate + 2 Reduced ferredoxin <=> 1-Hydroxy-2-methyl-2-butenyl 4-diphosphate + H2O + 2 Oxidized ferredoxin (R08689, EC 1.17.7.1). Catalysed by (E)-4-hydroxy-3-methylbut-2-enyl-diphosphate synthase: ispG (FBF35_04750). Alternatively: 1-Hydroxy-2-methyl-2-butenyl 4-diphosphate + H2O + Oxidized flavodoxin <=> 2-C-Methyl-D-erythritol 2,4-cyclodiphosphate + Reduced flavodoxin (R10859, EC 1.17.7.3). Catalysed by (E)-4-hydroxy-3-methylbut-2-enyl-diphosphate synthase: ispG.
Step 7: 1-Hydroxy-2-methyl-2-butenyl 4-diphosphate <=> Isopentenyl diphosphate. 1-Hydroxy-2-methyl-2-butenyl 4-diphosphate + 2 Reduced ferredoxin + 2 H+ <=> Isopentenyl diphosphate + 2 Oxidized ferredoxin + H2O (R05884, EC 1.17.7.4). Catalysed by 4-hydroxy-3-methylbut-2-en-1-yl diphosphate reductase: FBF35_08065.
Step 8: Isopentenyl diphosphate <=> Dimethylallyl diphosphate. Reaction R01123. No gene is listed for this step.

Lysine biosynthesis, DAP aminotransferase pathway, aspartate => lysine (module M00527, partly present):
Step 1: L-Aspartate <=> 4-Phospho-L-aspartate. Reaction R00480 (FBF35_09675), as in step 1 of module M00018.
Step 2: 4-Phospho-L-aspartate <=> L-Aspartate 4-semialdehyde. Reaction R02291 (FBF35_09670), as in step 2 of module M00018.
Step 3: L-Aspartate 4-semialdehyde <=> (2S,4S)-4-Hydroxy-2,3,4,5-tetrahydrodipicolinate. L-Aspartate 4-semialdehyde + Pyruvate <=> (2S,4S)-4-Hydroxy-2,3,4,5-tetrahydrodipicolinate + H2O (R10147, EC 4.3.3.7). Catalysed by 4-hydroxy-tetrahydrodipicolinate synthase: FBF35_02120, dapA (FBF35_06760).
Step 4: (2S,4S)-4-Hydroxy-2,3,4,5-tetrahydrodipicolinate <=> 2,3,4,5-Tetrahydrodipicolinate. 2,3,4,5-Tetrahydrodipicolinate + NAD+ + H2O <=> (2S,4S)-4-Hydroxy-2,3,4,5-tetrahydrodipicolinate + NADH + H+ (R04198, EC 1.17.1.8). Catalysed by 4-hydroxy-tetrahydrodipicolinate reductase: FBF35_06770. Alternatively: 2,3,4,5-Tetrahydrodipicolinate + NADP+ + H2O <=> (2S,4S)-4-Hydroxy-2,3,4,5-tetrahydrodipicolinate + NADPH + H+ (R04199, EC 1.17.1.8). Catalysed by 4-hydroxy-tetrahydrodipicolinate reductase: FBF35_06770.
Step 5: 2,3,4,5-Tetrahydrodipicolinate <=> LL-2,6-Diaminoheptanedioate. Reaction R07613. No gene is listed for this step.
Step 6: LL-2,6-Diaminoheptanedioate <=> meso-2,6-Diaminoheptanedioate (R02735, EC 5.1.1.7). Catalysed by diaminopimelate epimerase: dapF (FBF35_06665).
Step 7: meso-2,6-Diaminoheptanedioate <=> L-Lysine. meso-2,6-Diaminoheptanedioate <=> L-Lysine + CO2 (R00451, EC 4.1.1.20). Catalysed by diaminopimelate decarboxylase: lysA (FBF35_03375).

Menaquinone biosynthesis, chorismate (+ polyprenyl-PP) => menaquinol (module M00116, partly present):
Step 1: Chorismate <=> Isochorismate (R01717, EC 5.4.4.2). Catalysed by menaquinone-specific isochorismate synthase: FBF35_01880.
Step 2: Isochorismate <=> 2-Succinyl-5-enolpyruvyl-6-hydroxy-3-cyclohexene-1-carboxylate. Isochorismate + 2-Oxoglutarate <=> 2-Succinyl-5-enolpyruvyl-6-hydroxy-3-cyclohexene-1-carboxylate + CO2 (R08165, EC 2.2.1.9). Catalysed by 2-succinyl-5-enolpyruvyl-6-hydroxy-3-cyclohexene-1-carboxylate synthase: menD (FBF35_01870).
Step 3: 2-Succinyl-5-enolpyruvyl-6-hydroxy-3-cyclohexene-1-carboxylate <=> (1R,6R)-6-Hydroxy-2-succinylcyclohexa-2,4-diene-1-carboxylate. Reaction R08166. No gene is listed for this step.
Step 4: (1R,6R)-6-Hydroxy-2-succinylcyclohexa-2,4-diene-1-carboxylate <=> 2-Succinylbenzoate. 2-Succinylbenzoate + H2O <=> (1R,6R)-6-Hydroxy-2-succinylcyclohexa-2,4-diene-1-carboxylate (R04031, EC 4.2.1.113). Catalysed by o-succinylbenzoate synthase: FBF35_01865.
Step 5: 2-Succinylbenzoate <=> 2-Succinylbenzoyl-CoA. ATP + 2-Succinylbenzoate + CoA <=> AMP + Diphosphate + 2-Succinylbenzoyl-CoA (R04030, EC 6.2.1.26). Catalysed by o-succinylbenzoate---CoA ligase: FBF35_01815.
Step 6: 2-Succinylbenzoyl-CoA <=> 1,4-Dihydroxy-2-naphthoyl-CoA. 2-Succinylbenzoyl-CoA <=> 1,4-Dihydroxy-2-naphthoyl-CoA + H2O (R07263, EC 4.1.3.36). Catalysed by naphthoate synthase: FBF35_01860.
Step 7: 1,4-Dihydroxy-2-naphthoyl-CoA <=> 1,4-Dihydroxy-2-naphthoate. Reaction R07262. No gene is listed for this step.
Step 8: 1,4-Dihydroxy-2-naphthoate + all-trans-Polyprenyl diphosphate <=> Demethylmenaquinol. all-trans-Polyprenyl diphosphate + 1,4-Dihydroxy-2-naphthoate <=> Demethylmenaquinol + Diphosphate + CO2 (R10757, EC 2.5.1.74). Catalysed by 1,4-dihydroxy-2-naphthoate polyprenyltransferase: FBF35_01810.
Step 9: Demethylmenaquinol <=> Menaquinol. Demethylmenaquinol + S-Adenosyl-L-methionine <=> Menaquinol + S-Adenosyl-L-homocysteine (R09736, EC 2.1.1.163). Catalysed by demethylmenaquinone methyltransferase / 2-methoxy-6-polyprenyl-1,4-benzoquinol methylase: FBF35_01885.

Shikimate pathway, phosphoenolpyruvate + erythrose-4P => chorismate (module M00022, partly present):
Step 1: Phosphoenolpyruvate + D-Erythrose 4-phosphate <=> 2-Dehydro-3-deoxy-D-arabino-heptonate 7-phosphate. Phosphoenolpyruvate + D-Erythrose 4-phosphate + H2O <=> 2-Dehydro-3-deoxy-D-arabino-heptonate 7-phosphate + Orthophosphate (R01826, EC 2.5.1.54). Catalysed by 3-deoxy-7-phosphoheptulonate synthase: FBF35_04590.
Step 2: 2-Dehydro-3-deoxy-D-arabino-heptonate 7-phosphate <=> 3-Dehydroquinate. 2-Dehydro-3-deoxy-D-arabino-heptonate 7-phosphate <=> 3-Dehydroquinate + Orthophosphate (R03083, EC 4.2.3.4). Catalysed by 3-dehydroquinate synthase: FBF35_05190.
Step 3: 3-Dehydroquinate <=> 3-Dehydroshikimate. 3-Dehydroquinate <=> 3-Dehydroshikimate + H2O (R03084, EC 4.2.1.10). Catalysed by 3-dehydroquinate dehydratase I: aroD (FBF35_03605).
Step 4: 3-Dehydroshikimate <=> Shikimate. Reaction R02413. No gene is listed for this step.
Step 5: Shikimate <=> Shikimate 3-phosphate. ATP + Shikimate <=> ADP + Shikimate 3-phosphate (R02412, EC 2.7.1.71). Catalysed by shikimate kinase: FBF35_05185, FBF35_05195.
Step 6: Shikimate 3-phosphate <=> 5-O-(1-Carboxyvinyl)-3-phosphoshikimate. Phosphoenolpyruvate + Shikimate 3-phosphate <=> Orthophosphate + 5-O-(1-Carboxyvinyl)-3-phosphoshikimate (R03460, EC 2.5.1.19). Catalysed by 3-phosphoshikimate 1-carboxyvinyltransferase: aroA (FBF35_03240).
Step 7: 5-O-(1-Carboxyvinyl)-3-phosphoshikimate <=> Chorismate. 5-O-(1-Carboxyvinyl)-3-phosphoshikimate <=> Chorismate + Orthophosphate (R01714, EC 4.2.3.5). Catalysed by chorismate synthase: aroC (FBF35_05180).

Tryptophan biosynthesis, chorismate => tryptophan (module M00023, partly present):
Step 1: Chorismate <=> Anthranilate. Chorismate + Ammonia <=> Anthranilate + Pyruvate + H2O (R00985, EC 4.1.3.27). Catalysed by anthranilate synthase component I: FBF35_05650. Alternatively: Chorismate + L-Glutamine <=> Anthranilate + Pyruvate + L-Glutamate (R00986, EC 4.1.3.27). Catalysed by anthranilate synthase component I: FBF35_05650.
Step 2: Anthranilate <=> N-(5-Phospho-D-ribosyl)anthranilate. N-(5-Phospho-D-ribosyl)anthranilate + Diphosphate <=> Anthranilate + 5-Phospho-alpha-D-ribose 1-diphosphate (R01073, EC 2.4.2.18). Catalysed by anthranilate phosphoribosyltransferase: trpD (FBF35_04570).
Step 3: N-(5-Phospho-D-ribosyl)anthranilate <=> 1-(2-Carboxyphenylamino)-1-deoxy-D-ribulose 5-phosphate (R03509, EC 5.3.1.24). Catalysed by phosphoribosyl isomerase A: FBF35_06470.
Step 4: 1-(2-Carboxyphenylamino)-1-deoxy-D-ribulose 5-phosphate <=> Indoleglycerol phosphate. 1-(2-Carboxyphenylamino)-1-deoxy-D-ribulose 5-phosphate <=> Indoleglycerol phosphate + CO2 + H2O (R03508, EC 4.1.1.48). Catalysed by indole-3-glycerol phosphate synthase: trpC (FBF35_05645).
Step 5: Indoleglycerol phosphate <=> L-Tryptophan. L-Serine + Indoleglycerol phosphate <=> L-Tryptophan + D-Glyceraldehyde 3-phosphate + H2O (R02722, EC 4.2.1.20). Catalysed by tryptophan synthase alpha chain: FBF35_05635; tryptophan synthase beta chain: trpB (FBF35_05640).

Pantothenate biosynthesis, valine/L-aspartate => pantothenate (module M00119, partly present):
Step 1: L-Valine <=> 3-Methyl-2-oxobutanoic acid. Reaction R01214 (FBF35_03635), as in step 5 of module M00019.
Step 2: 3-Methyl-2-oxobutanoic acid <=> 2-Dehydropantoate. 5,10-Methylenetetrahydrofolate + 3-Methyl-2-oxobutanoic acid + H2O <=> Tetrahydrofolate + 2-Dehydropantoate (R01226, EC 2.1.2.11). Catalysed by 3-methyl-2-oxobutanoate hydroxymethyltransferase: panB (FBF35_04865).
Step 3: 2-Dehydropantoate <=> (R)-Pantoate. Reaction R02472. No gene is listed for this step.
Step 4: New starting compound: L-Aspartate <=> beta-Alanine. L-Aspartate <=> beta-Alanine + CO2 (R00489, EC 4.1.1.11). Catalysed by aspartate 1-decarboxylase: FBF35_09025.
Step 5: (R)-Pantoate + beta-Alanine <=> Pantothenate. ATP + (R)-Pantoate + beta-Alanine <=> AMP + Diphosphate + Pantothenate (R02473, EC 6.3.2.1). Catalysed by pantoate--beta-alanine ligase: FBF35_09030.

Ornithine-ammonia cycle (module M00978, partly present):
Step 1: Ammonia <=> L-Glutamine. ATP + L-Glutamate + Ammonia <=> ADP + Orthophosphate + L-Glutamine (R00253, EC 6.3.1.2). Catalysed by glutamine synthetase: glnA (FBF35_05535), FBF35_05850, FBF35_07945.
Step 2: L-Glutamine <=> Carbamoyl phosphate. 2 ATP + L-Glutamine + HCO3- + H2O <=> 2 ADP + Orthophosphate + L-Glutamate + Carbamoyl phosphate (R00575, EC 6.3.5.5). Catalysed by carbamoyl-phosphate synthase large subunit: carB (FBF35_05250); carbamoyl-phosphate synthase small subunit: carA (FBF35_05245).
Step 3: Carbamoyl phosphate <=> L-Citrulline. Reaction R01398. No gene is listed for this step.
Step 4: L-Citrulline <=> N-(L-Arginino)succinate. ATP + L-Citrulline + L-Aspartate <=> AMP + Diphosphate + N-(L-Arginino)succinate (R01954, EC 6.3.4.5). Catalysed by argininosuccinate synthase: FBF35_04890.
Step 5: N-(L-Arginino)succinate <=> L-Arginine. N-(L-Arginino)succinate <=> Fumarate + L-Arginine (R01086, EC 4.3.2.1). Catalysed by argininosuccinate lyase: argH (FBF35_04900).
Step 6: L-Arginine <=> CO2 + Ammonia. Reaction R13308. No gene is listed for this step.

Phenylalanine biosynthesis, chorismate => phenylpyruvate => phenylalanine (module M00024, partly present):
Step 1: Chorismate <=> Prephenate (R01715, EC 5.4.99.5). Catalysed by chorismate mutase: FBF35_03890.
Step 2: Prephenate <=> Phenylpyruvate. Prephenate <=> Phenylpyruvate + H2O + CO2 (R01373, EC 4.2.1.51). Catalysed by prephenate dehydratase: pheA (FBF35_10105).
Step 3: Phenylpyruvate <=> L-Phenylalanine. L-Phenylalanine + 2-Oxoglutarate <=> Phenylpyruvate + L-Glutamate (R00694, EC 2.6.1.1, 2.6.1.9). Catalysed by aspartate aminotransferase: FBF35_02155; histidinol-phosphate aminotransferase: hisC (FBF35_09975).

C10-C20 isoprenoid biosynthesis, bacteria (module M00364, partly present):
Step 1: Dimethylallyl diphosphate + Isopentenyl diphosphate <=> Geranyl diphosphate. Dimethylallyl diphosphate + Isopentenyl diphosphate <=> Diphosphate + Geranyl diphosphate (R01658, EC 2.5.1.1). Catalysed by geranylgeranyl diphosphate synthase, type I: FBF35_04605.
Step 2: Geranyl diphosphate + Isopentenyl diphosphate <=> trans,trans-Farnesyl diphosphate. Geranyl diphosphate + Isopentenyl diphosphate <=> Diphosphate + trans,trans-Farnesyl diphosphate (R02003, EC 2.5.1.10). Catalysed by geranylgeranyl diphosphate synthase, type I: FBF35_04605.
Step 3: trans,trans-Farnesyl diphosphate + Isopentenyl diphosphate <=> Geranylgeranyl diphosphate. trans,trans-Farnesyl diphosphate + Isopentenyl diphosphate <=> Diphosphate + Geranylgeranyl diphosphate (R02061, EC 2.5.1.29). Catalysed by geranylgeranyl diphosphate synthase, type I: FBF35_04605.

Trehalose biosynthesis, D-glucose-1P => trehalose (module M00565, partly present):
Step 1: D-Glucose 1-phosphate <=> ADP-glucose. ATP + D-Glucose 1-phosphate <=> Diphosphate + ADP-glucose (R00948, EC 2.7.7.27). Catalysed by glucose-1-phosphate adenylyltransferase: FBF35_05875.
Step 2: ADP-glucose <=> Amylose. Reaction R02421. No gene is listed for this step.
Step 3: Amylose <=> Starch (R02110, EC 2.4.1.18). Catalysed by 1,4-alpha-glucan branching enzyme: glgB (FBF35_04235).
Step 4: Starch <=> Maltodextrin. Starch + n H2O <=> (n+1) Maltodextrin (R11261, EC 3.2.1.68). Catalysed by isoamylase: glgX (FBF35_04255), glgX (FBF35_06005).
Step 5: Maltodextrin <=> 1-alpha-D-[(1->4)-alpha-D-Glucosyl](n-1)-alpha-D-glucopyranoside. Reaction R01824. No gene is listed for this step.
Step 6: 1-alpha-D-[(1->4)-alpha-D-Glucosyl](n-1)-alpha-D-glucopyranoside <=> alpha,alpha-Trehalose. Reaction R11256. No gene is listed for this step.

Further reactions:
* 5-(5-Phospho-D-ribosylaminoformimino)-1-(5-phosphoribosyl)-imidazole-4-carboxamide <=> N-(5'-Phospho-D-1'-ribulosylformimino)-5-amino-1-(5''-phospho-D-ribosyl)-4-imidazolecarboxamide (R04640, EC 5.3.1.16). Catalysed by phosphoribosyl isomerase A: FBF35_06470.
* 3-(Imidazol-4-yl)-2-oxopropyl phosphate <=> L-Histidinol phosphate. L-Histidinol phosphate + 2-Oxoglutarate <=> 3-(Imidazol-4-yl)-2-oxopropyl phosphate + L-Glutamate (R03243, EC 2.6.1.9). Catalysed by histidinol-phosphate aminotransferase: hisC.
* 2-Phosphoglycolate <=> Glycolate. 2-Phosphoglycolate + H2O <=> Glycolate + Orthophosphate (R01334, EC 3.1.3.18). Catalysed by phosphoglycolate phosphatase: FBF35_05110.
* Glyoxylate + L-Glutamate <=> 2-Oxoglutarate + Glycine. Glycine + 2-Oxoglutarate <=> Glyoxylate + L-Glutamate (R00372, EC 2.6.1.-). Catalysed by 2-aminoadipate transaminase: FBF35_10395.
* Glycine <=> L-Serine. 5,10-Methylenetetrahydrofolate + Glycine + H2O <=> Tetrahydrofolate + L-Serine (R00945, EC 2.1.2.1). Catalysed by glycine hydroxymethyltransferase: FBF35_08185.
* Glycine <=> Ammonia. Glycine + Tetrahydrofolate + NAD+ <=> 5,10-Methylenetetrahydrofolate + Ammonia + CO2 + NADH + H+ (R01221, EC 1.4.1.27). Catalysed by dihydrolipoyl dehydrogenase: lpdA (FBF35_02260), lpdA (FBF35_05065).
* Riboflavin <=> FMN. ATP + Riboflavin <=> ADP + FMN (R00549, EC 2.7.1.26). Catalysed by riboflavin kinase / FMN adenylyltransferase: FBF35_06790.
* FMN <=> FAD. ATP + FMN <=> Diphosphate + FAD (R00161, EC 2.7.7.2). Catalysed by riboflavin kinase / FMN adenylyltransferase: FBF35_06790.
* 2-Methoxy-6-all-trans-polyprenyl-1,4-benzoquinol <=> 5-Methoxy-2-methyl-3-(all-trans-polyprenyl)benzene-1,4-diol. S-Adenosyl-L-methionine + 2-Methoxy-6-all-trans-polyprenyl-1,4-benzoquinol <=> S-Adenosyl-L-homocysteine + 5-Methoxy-2-methyl-3-(all-trans-polyprenyl)benzene-1,4-diol (R09737, EC 2.1.1.201). Catalysed by demethylmenaquinone methyltransferase / 2-methoxy-6-polyprenyl-1,4-benzoquinol methylase: FBF35_01885.
* D-Fructose 6-phosphate <=> D-Mannose 6-phosphate. D-Mannose 6-phosphate <=> D-Fructose 6-phosphate (R00772, EC 5.3.1.8). Catalysed by mannose-6-phosphate isomerase: manA (FBF35_03660).
* D-Mannose 6-phosphate <=> D-Mannose 1-phosphate (R01818, EC 5.4.2.8). Catalysed by phosphomannomutase: FBF35_08350.
* D-Mannose 1-phosphate <=> GDP-mannose. GTP + D-Mannose 1-phosphate <=> Diphosphate + GDP-mannose (R00885, EC 2.7.7.13). Catalysed by mannose-1-phosphate guanylyltransferase: FBF35_02690.
* Indoleglycerol phosphate <=> Indole. Indoleglycerol phosphate <=> Indole + D-Glyceraldehyde 3-phosphate (R02340, EC 4.2.1.20). Catalysed by tryptophan synthase alpha chain: FBF35_05635; tryptophan synthase beta chain: trpB.
* L-Methionine <=> S-Adenosyl-L-methionine. Orthophosphate + Diphosphate + S-Adenosyl-L-methionine <=> ATP + L-Methionine + H2O (R00177, EC 2.5.1.6). Catalysed by S-adenosylmethionine synthetase: FBF35_05280.
* (S)-Malate <=> Oxaloacetate. (S)-Malate + NAD+ <=> Oxaloacetate + NADH + H+ (R00342, EC 1.1.1.37). Catalysed by malate dehydrogenase: FBF35_08265.
* L-Arogenate <=> L-Phenylalanine. L-Arogenate <=> L-Phenylalanine + H2O + CO2 (R00691, EC 4.2.1.51). Catalysed by prephenate dehydratase: pheA.
* trans,trans-Farnesyl diphosphate <=> di-trans,poly-cis-Undecaprenyl diphosphate. trans,trans-Farnesyl diphosphate + 8 Isopentenyl diphosphate <=> di-trans,poly-cis-Undecaprenyl diphosphate + 8 Diphosphate (R06447, EC 2.5.1.31). Catalysed by undecaprenyl diphosphate synthase: FBF35_03530.
* Acetyl-CoA <=> Malonyl-CoA. ATP + Acetyl-CoA + HCO3- <=> ADP + Orthophosphate + Malonyl-CoA (R00742, EC 6.4.1.2). Catalysed by acetyl-CoA/propionyl-CoA/long-chain acyl-CoA carboxylase, biotin carboxylase, biotin carboxyl carrier protein: FBF35_04425.
* cis-beta-D-Glucosyl-2-hydroxycinnamate <=> cis-2-Hydroxycinnamate. cis-beta-D-Glucosyl-2-hydroxycinnamate + H2O <=> cis-2-Hydroxycinnamate + D-Glucose (R04998, EC 3.2.1.21). Catalysed by beta-glucosidase: FBF35_04470, FBF35_08775.
* L-Aspartate <=> Oxaloacetate. L-Aspartate + 2-Oxoglutarate <=> Oxaloacetate + L-Glutamate (R00355, EC 2.6.1.1). Catalysed by aspartate aminotransferase: FBF35_02155.
* Phosphoenolpyruvate + Glycerone <=> Pyruvate + Glycerone phosphate (R01012, EC 2.7.1.121). Catalysed by phosphoenolpyruvate---glycerone phosphotransferase subunit DhaK: dhaK (FBF35_06180), dhaK (FBF35_10290).
* Pyruvate <=> Phosphoenolpyruvate. ATP + Pyruvate <=> ADP + Phosphoenolpyruvate (R00200, EC 2.7.1.40). Catalysed by pyruvate kinase: pyk (FBF35_05625).
* Pyruvate <=> Acetyl-CoA. Pyruvate + CoA + NAD+ <=> Acetyl-CoA + CO2 + NADH + H+ (R00209, EC 1.2.1.104). Catalysed by pyruvate dehydrogenase E1 component: aceE (FBF35_04795); dihydrolipoyl dehydrogenase: lpdA; pyruvate dehydrogenase E2 component (dihydrolipoyllysine-residue acetyltransferase): FBF35_02255, sucB (FBF35_05060).
* Oxaloacetate <=> Phosphoenolpyruvate. GTP + Oxaloacetate <=> GDP + Phosphoenolpyruvate + CO2 (R00431, EC 4.1.1.32). Catalysed by phosphoenolpyruvate carboxykinase (GTP): FBF35_09435.
* Oxaloacetate <=> Phosphoenolpyruvate. ITP + Oxaloacetate <=> IDP + Phosphoenolpyruvate + CO2 (R00726, EC 4.1.1.32). Catalysed by phosphoenolpyruvate carboxykinase (GTP): FBF35_09435.
* L-Tyrosine <=> 3-(4-Hydroxyphenyl)pyruvate. L-Tyrosine + 2-Oxoglutarate <=> 3-(4-Hydroxyphenyl)pyruvate + L-Glutamate (R00734, EC 2.6.1.1, 2.6.1.9). Catalysed by aspartate aminotransferase: FBF35_02155; histidinol-phosphate aminotransferase: hisC.
